Organism: Bos taurus
Category: Metabolic

Description:
A triglyceride (TG, triacylglycerol, TAG, or triacylglyceride) is an ester derived from glycerol and three fatty acids. Triglycerides are the main constituents of body fat in humans and other animals, as well as vegetable fat. They are also present in the blood to enable the bidirectional transference of adipose fat and blood glucose from the liver, and are a major component of human skin oils (Wikipedia). De novo biosynthesis of triglycerides is also known as the phosphatidic acid pathway, and it is mainly associated with the liver and adipose tissue. All membrane-localized enzymes are coloured dark green in the image. First, dihydroxyacetone phosphate (or glycerone phosphate) from glycolysis is used by the cytosolic enzyme glycerol-3-phosphate dehydrogenase [NAD(+)] to synthesize sn-glycerol 3-phosphate. Second, the mitochondrial outer membrane enzyme glycerol-3-phosphate acyltransferase esterifies an acyl-group to the sn-1 position of sn-glycerol 3-phosphate to form 1-acyl-sn-glycerol 3-phosphate (lysophosphatidic acid or LPA). The next three steps are localized to the endoplasmic reticulum membrane. The enzyme 1-acyl-sn-glycerol-3-phosphate acyltransferase converts LPA into phosphatidic acid (1,2-diacyl-sn-glycerol 3-phosphate) by esterifying an acyl-group to the sn-2 position of the glycerol backbone. Next, magnesium-dependent phosphatidate phosphatase catalyzes the conversion of phosphatidic acid into diacylglycerol. Last, the enzyme diacylglycerol O-acyltransferase synthesizes triacylglycerol from diacylglycerol and a fatty acyl-CoA.

Reactions and transport:
1. NADH + Dihydroxyacetone phosphate + Hydrogen Ion => NAD + Glycerol 3-phosphate; catalysed by Glycerol-3-phosphate dehydrogenase [NAD(+)], cytoplasmic (GPD1)
2. Isoheneicosanoyl-CoA + Glycerol 3-phosphate => Coenzyme A + LPA(i-21:0/0:0); catalysed by Dihydroxyacetone phosphate acyltransferase (GNPAT)
3. Transport: LPA(i-21:0/0:0) [Mitochondrial Outer Membrane] => LPA(i-21:0/0:0) [Endoplasmic Reticulum Membrane]
4. LPA(i-21:0/0:0) + Isoheptadecanoyl-CoA => Coenzyme A + PA(i-21:0/i-17:0); catalysed by 1-acyl-sn-glycerol-3-phosphate acyltransferase alpha (AGPAT1)
5. Water + PA(i-21:0/i-17:0) => DG(i-21:0/i-17:0/0:0) + Phosphate; catalysed by Lipin 1 (LPIN1)
6. Isotetracosanoyl-CoA + DG(i-21:0/i-17:0/0:0) => Coenzyme A + TG(i-21:0/i-17:0/i-24:0); catalysed by Diacylglycerol O-acyltransferase 1 (DGAT1)

Linked pathways:
Glycolysis via Dihydroxyacetone phosphate

Proteins:
Glycerol-3-phosphate dehydrogenase [NAD(+)], cytoplasmic (GPD1, Q5EA88); Dihydroxyacetone phosphate acyltransferase (GNPAT, A4IF87); Lipin 1 (LPIN1, E1BPE8); Diacylglycerol O-acyltransferase 1 (DGAT1, Q8MK44); 1-acyl-sn-glycerol-3-phosphate acyltransferase alpha (AGPAT1, Q95JH2)

Metabolites:
Coenzyme A; DG(i-21:0/i-17:0/0:0); Dihydroxyacetone phosphate; Glycerol 3-phosphate; Hydrogen Ion; Isoheneicosanoyl-CoA; Isoheptadecanoyl-CoA; Isotetracosanoyl-CoA; LPA(i-21:0/0:0); NAD; NADH; PA(i-21:0/i-17:0); Phosphate; TG(i-21:0/i-17:0/i-24:0); Water

Pathway: De Novo Triacylglycerol Biosynthesis TG(i-21:0/i-17:0/i-24:0) (SMP0111459, PW112502)